Phenylalanine, tyrosine and tryptophan biosynthesis in Firmicutes bacterium CAG:94 (metagenomic species pangenome msp_0467)
Subsystem of Gut microbiome atlas model msp_0467, a genome-scale metabolic model of Firmicutes bacterium CAG:94 (metagenomic species pangenome msp_0467). It holds 18 reactions.
The model file names no subsystems; reactions are grouped by the subsystem or pathway that their identifiers have in BiGG, VMH, KEGG or MetaCyc, so a group may be only a fragment of its pathway.

1. L-Serine hydro-lyase (adding indoleglycerol-phosphate) (rxn00474), EC 4.2.1.20
   L-Serine + indol => H2O + L-Tryptophan  (cytosol)

2. L-Arogenate hydro-lyase (decarboxylating) (rxn00490), EC 4.2.1.51, 4.2.1.91
   H+ + Pretyrosine => H2O + CO2 + L-Phenylalanine  (cytosol)

3. Phosphoenolpyruvate:D-erythrose-4-phosphate (rxn01332), EC 2.5.1.54, 4.1.2.15
   H2O + Phosphoenolpyruvate + D-Erythrose4-phosphate => Phosphate + H+ + DAHP  (cytosol)

4. 2-Dehydro-3-deoxy-D-arabino-heptonate 7-phosphate phosphate-lyase (rxn02212), EC 4.2.3.4, 4.6.1.3
   DAHP => Phosphate + H+ + 5-Dehydroquinate  (cytosol)

5. 3-Dehydroquinate hydro-lyase (rxn02213), EC 4.2.1.10
   5-Dehydroquinate => H2O + 3-Dehydroshikimate  (cytosol)

6. 3-Dehydroshikimate hydro-lyase (rxn01188), EC 4.2.1.-
   3-Dehydroshikimate => H2O + Protocatechuate  (cytosol)

7. Shikimate:NADP+ 5-oxidoreductase (rxn01740), EC 1.1.1.25, 1.1.1.282
   NADP + Shikimate <=> NADPH + H+ + 3-Dehydroshikimate  (cytosol)

8. (1S,2R)-1-C-(indol-3-yl)glycerol 3-phosphate (rxn01682), EC 4.1.2.8, 4.2.1.20
   Glyceraldehyde3-phosphate + indol => Indoleglycerol phosphate  (cytosol)

9. ATP:shikimate 3-phosphotransferase (rxn01739), EC 2.7.1.71
   ATP + Shikimate => ADP + 3-phosphoshikimate  (cytosol)

10. Phosphoenolpyruvate:3-phosphoshikimate (rxn02476), EC 2.5.1.19
   Phosphoenolpyruvate + 3-phosphoshikimate <=> Phosphate + H+ + 5-O--1-Carboxyvinyl-3-phosphoshikimate  (cytosol)

11. 5-O-(1-Carboxyvinyl)-3-phosphoshikimate phosphate-lyase (rxn01255), EC 4.2.3.5
   5-O--1-Carboxyvinyl-3-phosphoshikimate => Phosphate + H+ + Chorismate  (cytosol)

12. Chorismate pyruvate-lyase (amino-accepting) (rxn00726), EC 4.1.3.27
   NH3 + Chorismate => H2O + Pyruvate + H+ + Anthranilate  (cytosol)

13. Chorismate pyruvate-lyase (amino-accepting) (rxn00727), EC 4.1.3.27
   L-Glutamine + Chorismate => Pyruvate + L-Glutamate + H+ + Anthranilate  (cytosol)

14. Chorismate pyruvatemutase (rxn01256), EC 5.4.99.5
   Chorismate => Prephenate  (cytosol)

15. Prephenate hydro-lyase (decarboxylating) (rxn01000), EC 4.2.1.51, 4.2.1.91
   H+ + Prephenate => H2O + CO2 + Phenylpyruvate  (cytosol)

16. Prephenate:NAD+ oxidoreductase(decarboxylating) (rxn01268), EC 1.3.1.12, 1.3.1.43, 1.3.1.52
   NAD + Prephenate => NADH + CO2 + p-hydroxyphenylpyruvate  (cytosol)

17. N-(5-Phospho-beta-D-ribosyl)anthranilate ketol-isomerase (rxn02508), EC 5.3.1.24
   N-5-phosphoribosyl-anthranilate <=> 1-(2-carboxyphenylamino)-1-deoxyribulose 5-phosphate  (cytosol)

18. 1-(2-Carboxyphenylamino)-1-deoxy-D-ribulose-5-phosphate (rxn02507), EC 4.1.1.48
   H+ + 1-(2-carboxyphenylamino)-1-deoxyribulose 5-phosphate => H2O + CO2 + Indoleglycerol phosphate  (cytosol)